One subsystem of Path2Models BMID000000140417, a genome-scale metabolic model of Oceanithermus profundus (strain DSM 14977 / NBRC 100410 / VKM B-2274 / 506): 12 reactions and 13 genes.
The model assigns no subsystems; reactions are grouped by the KEGG pathway of their KEGG reaction, so a group may be only a fragment of its pathway. Arrows are two-way because the pipeline did not curate directions.

1. ATP:FMN adenylyltransferase, EC 2.7.7.2
   H(+) + ATP + flavin mononucleotide ⇌ diphosphate(3-) + FAD  (intracellular)
   Genes: Ocepr_1006 or MetaCyc_GH5I_1023_MONOMER
   KEGG R00161

2. GTP 7,8-8,9-dihydrolase (diphosphate-forming), EC 3.5.4.25
   3 H2O + GTP ⇌ 2 H(+) + diphosphate(3-) + formate + 2,5-diamino-4-hydroxy-6-(5-phosphonatoribosylamino)pyrimidine(3-)  (intracellular)
   Genes: Ocepr_1717 or MetaCyc_GH5I_241_MONOMER or MetaCyc_GH5I_2085_MONOMER or MetaCyc_GH5I_1753_MONOMER
   KEGG R00425

3. 2,5-Diamino-6-hydroxy-4-(5-phosphoribosylamino)-pyrimidine 2-aminohydrolase, EC 3.5.4.26
   H(+) + H2O + 2,5-diamino-4-hydroxy-6-(5-phosphonatoribosylamino)pyrimidine(3-) ⇌ NH4(+) + 5-amino-6-(5-phospho-D-ribosylamino)uracil  (intracellular)
   Genes: Ocepr_1719 or MetaCyc_GH5I_1755_MONOMER
   KEGG R03459

4. 5-amino-6-(5-phosphoribitylamino)uracil:NADP+ 1'-oxidoreductase, EC 1.1.1.193
   H(+) + 5-amino-6-(5-phospho-D-ribosylamino)uracil + NADPH ⇌ 5-amino-6-(5-phospho-D-ribitylamino)uracil + NADP(+)  (intracellular)
   Genes: Ocepr_1719 or MetaCyc_GH5I_1755_MONOMER
   KEGG R03458

5. R07280, EC 3.1.3.-
   5-amino-6-(D-ribitylamino)uracil + phosphate ⇌ 5-amino-6-(5-phospho-D-ribitylamino)uracil + H2O  (intracellular)
   KEGG R07280

6. FMNH2:NADP+ oxidoreductase, EC 1.5.1.-, 1.5.1.29, 1.5.1.38, 1.5.1.39
   2 H(+) + flavin mononucleotide + NADPH ⇌ FMNH2 + NADP(+)  (intracellular)
   Genes: MetaCyc_GH5I_226_MONOMER
   KEGG R05706

7. D-ribulose 5-phosphate formate-lyase (L-3,4-dihydroxybutan-2-one 4-phosphate-forming), EC 4.1.99.12
   H(+) + 1-deoxy-L-glycero-tetrulose 4-phosphate + formate ⇌ D-ribulose 5-phosphate(2-)  (intracellular)
   Genes: Ocepr_1717 or MetaCyc_GH5I_1753_MONOMER
   KEGG R07281

8. ATP:riboflavin 5'-phosphotransferase, EC 2.7.1.26
   H(+) + flavin mononucleotide + ADP ⇌ riboflavin + ATP  (intracellular)
   Genes: Ocepr_1006 or MetaCyc_GH5I_1023_MONOMER
   KEGG R00549

9. 6,7-Dimethyl-8-(1-D-ribityl)lumazine:6,7-dimethyl-8-(1-D-ribityl)lumazine 2,3-butanediyltransferase, EC 2.5.1.9
   H(+) + riboflavin + 5-amino-6-(D-ribitylamino)uracil ⇌ H(+) + 2 6,7-dimethyl-8-(1-D-ribityl)lumazine  (intracellular)
   Genes: Ocepr_1718 or MetaCyc_GH5I_1752_MONOMER or MetaCyc_GH5I_1754_MONOMER
   KEGG R00066

10. 5-amino-6-(D-ribitylamino)uracil butanedionetransferase, EC 2.5.1.78, 2.5.1.9
   H(+) + 6,7-dimethyl-8-(1-D-ribityl)lumazine + 2 H2O + phosphate ⇌ H(+) + 1-deoxy-L-glycero-tetrulose 4-phosphate + 5-amino-6-(D-ribitylamino)uracil  (intracellular)
   Genes: Ocepr_1716 or MetaCyc_GH5I_1752_MONOMER
   KEGG R04457

11. CTP:riboflavin 5'-phosphotransferase, EC 2.7.1.161
   H(+) + CDP + flavin mononucleotide ⇌ riboflavin + CTP(3-)  (intracellular)
   Genes: Ocepr_1006
   KEGG R08574

12. GTP 8,9-hydrolase (phosphate-forming), EC 3.5.4.29
   3 H2O + GTP ⇌ 2 H(+) + 2-amino-5-formylamino-6-(1-D-ribosylamino)pyrimidin-4(3H)-one 5'-phosphate + 2 phosphate  (intracellular)
   Genes: MetaCyc_GH5I_241_MONOMER or MetaCyc_GH5I_2085_MONOMER
   KEGG R07306

Genes: Ocepr_1717, MetaCyc_GH5I_1753_MONOMER, Ocepr_1006, MetaCyc_GH5I_1023_MONOMER, MetaCyc_GH5I_241_MONOMER, MetaCyc_GH5I_2085_MONOMER, Ocepr_1719, MetaCyc_GH5I_1755_MONOMER, Ocepr_1716, MetaCyc_GH5I_1752_MONOMER, Ocepr_1718, MetaCyc_GH5I_1754_MONOMER, MetaCyc_GH5I_226_MONOMER

Subsystem: Riboflavin metabolism